model_ppu4 (SystemsBioinformatics/pub-data): Carbon metabolism
Organism: Pseudomonas putida KT2440
31 reactions and 48 genes.

1. R02035 (D-Glucono-1,5-lactone6-phosphate+H2O<=>6-Phospho-D-gluconate) (002560)
   D-Glucono-1,5-lactone 6-phosphate + H2O ⇌ 6-Phospho-D-gluconate  (C 00001)
   Genes: PP_5392

2. R01528 (6-Phospho-D-gluconate+NADP+<=>D-Ribulose5-phosphate+CO2+NADPH+H+) (002887)
   6-Phospho-D-gluconate + NADP+ ⇌ CO2 + D-Ribulose 5-phosphate + H+ + NADPH  (C 00001)
   Genes: PP_4043

3. R01334 (2-Phosphoglycolate+H2O<=>Glycolate+Orthophosphate) (004526)
   2-Phosphoglycolate + H2O ⇌ Glycolate + Orthophosphate  (C 00001)
   Genes: PP_4761

4. R00582 (O-Phospho-L-serine+H2O<=>L-Serine+Orthophosphate) (006502)
   O-Phospho-L-serine + H2O ⇌ L-Serine + Orthophosphate  (C 00001)
   Genes: PP_2243 or PP_5147 or PP_4418

5. R00586 (L-Serine+Acetyl-CoA<=>O-Acetyl-L-serine+CoA) (006471)
   Acetyl-CoA + L-Serine ⇌ CoA + O-Acetyl-L-serine  (C 00001)
   Genes: PP_0228

6. R00897 (O-Acetyl-L-serine+Hydrogensulfide<=>L-Cysteine+Acetate) (010021)
   Hydrogen sulfide + O-Acetyl-L-serine ⇌ Acetate + L-Cysteine  (C 00001)
   Genes: PP_1113

7. R00235 (ATP+Acetate+CoA<=>AMP+Diphosphate+Acetyl-CoA) (003133)
   ATP + CoA + Acetate ⇌ Acetyl-CoA + Diphosphate + AMP  (C 00001)
   Genes: PP_2795

8. R00238 (2Acetyl-CoA<=>CoA+Acetoacetyl-CoA) (003141)
   2 Acetyl-CoA ⇌ CoA + Acetoacetyl-CoA  (C 00001)
   Genes: PP_2215 or PP_0582 or PP_4636

9. R01976 ((S)-3-Hydroxybutanoyl-CoA+NADP+<=>Acetoacetyl-CoA+NADPH+H+) (005809)
   (S)-3-Hydroxybutanoyl-CoA + NADP+ ⇌ H+ + Acetoacetyl-CoA + NADPH  (C 00001)
   Genes: PP_3755

10. R00705 (3-Oxopropanoate+CoA+NAD+<=>Acetyl-CoA+CO2+NADH+H+) (011189)
   3-Oxopropanoate + CoA + NAD+ ⇌ Acetyl-CoA + CO2 + H+ + NADH  (C 00001)
   Genes: PP_0597

11. R00220 (L-Serine<=>Pyruvate+Ammonia) (002970)
   L-Serine ⇌ Pyruvate + Ammonia  (C 00001)
   Genes: PP_3191 or PP_3144 or PP_0297

12. R00344 (ATP+Pyruvate+HCO3-<=>ADP+Orthophosphate+Oxaloacetate) (007676)
   Pyruvate + ATP + HCO3- ⇌ ADP + Oxaloacetate + Orthophosphate  (C 00001)
   Genes: PP_5347

13. R00216 ((S)-Malate+NADP+<=>Pyruvate+CO2+NADPH+H+) (002962)
   (S)-Malate + NADP+ ⇌ Pyruvate + CO2 + H+ + NADPH  (C 00001)
   Genes: PP_5085

14. R00604 (Formaldehyde+NAD++H2O<=>Formate+NADH+H+) (006300)
   Formaldehyde + NAD+ + H2O ⇌ Formate + H+ + NADH  (C 00001)
   Genes: PP_3970

15. R00519 (Formate+NAD+<=>H++CO2+NADH) (006528)
   Formate + NAD+ ⇌ CO2 + H+ + NADH  (C 00001)
   Genes: PP_4596

16. R08572 (D-Glycerate+ATP<=>2-Phospho-D-glycerate+ADP) (000436)
   ATP + D-Glycerate ⇌ 2-Phospho-D-glycerate + ADP  (C 00001)
   Genes: PP_3178

17. R01518 (2-Phospho-D-glycerate<=>3-Phospho-D-glycerate) (002999)
   2-Phospho-D-glycerate ⇌ 3-Phospho-D-glycerate  (C 00001)
   Genes: PP_4450 or PP_3923

18. R03045 (3-Hydroxypropionyl-CoA<=>Propenoyl-CoA+H2O) (010184)
   3-Hydroxypropionyl-CoA ⇌ Propenoyl-CoA + H2O  (C 00001)
   Genes: PP_3358 or PP_3284 or PP_2217 or PP_1412 or PP_3283 or PP_3732

19. R01521 (beta-D-Glucose+NADP+<=>D-Glucono-1,5-lactone+NADPH+H+) (002892)
   beta-D-Glucose + NADP+ ⇌ D-Glucono-1,5-lactone + H+ + NADPH  (C 00001)
   Genes: PP_3547

20. R01519 (D-Glucono-1,5-lactone+H2O<=>D-Gluconicacid) (003001)
   D-Glucono-1,5-lactone + H2O ⇌ D-Gluconic acid  (C 00001)
   Genes: PP_1170

21. R01520 (beta-D-Glucose+NAD+<=>D-Glucono-1,5-lactone+NADH+H+) (002890)
   NAD+ + beta-D-Glucose ⇌ D-Glucono-1,5-lactone + H+ + NADH  (C 00001)
   Genes: PP_3547

22. R01541 (ATP+2-Dehydro-3-deoxy-D-gluconate<=>ADP+2-Dehydro-3-deoxy-6-phospho-D-gluconate) (002886)
   ATP + 2-Dehydro-3-deoxy-D-gluconate ⇌ ADP + 2-Dehydro-3-deoxy-6-phospho-D-gluconate  (C 00001)
   Genes: PP_3378

23. R00248 (L-Glutamate+NADP++H2O<=>2-Oxoglutarate+Ammonia+NADPH+H+) (003105)
   L-Glutamate + H2O + NADP+ ⇌ Ammonia + 2-Oxoglutarate + H+ + NADPH  (C 00001)
   Genes: PP_0269 or PP_1374 or PP_0675 or PP_5075

24. R08549 (2-Oxoglutarate+CoA+NAD+<=>Succinyl-CoA+CO2+NADH+H+) (000589)
   2-Oxoglutarate + CoA + NAD+ ⇌ Succinyl-CoA + CO2 + H+ + NADH  (C 00001)
   Genes: PP_4189

25. R03026 ((S)-3-Hydroxybutanoyl-CoA<=>Crotonoyl-CoA+H2O) (010350)
   (S)-3-Hydroxybutanoyl-CoA ⇌ Crotonoyl-CoA + H2O  (C 00001)
   Genes: PP_3732 or PP_3284 or PP_2217 or PP_3358 or PP_3283 or PP_1412

26. R01175 (Butanoyl-CoA+FAD<=>FADH2+Crotonoyl-CoA) (005359)
   Butanoyl-CoA + FAD ⇌ Crotonoyl-CoA + FADH2  (C 00001)
   Genes: PP_3554 or PP_2048

27. R01388 (D-Glycerate+NAD+<=>Hydroxypyruvate+NADH+H+) (004495)
   D-Glycerate + NAD+ ⇌ Hydroxypyruvate + H+ + NADH  (C 00001)
   Genes: PP_1261 or PP_1707 or PP_4300

28. R06982 (Glutathione+Formaldehyde<=>S-(Hydroxymethyl)glutathione) (010311)
   Glutathione + Formaldehyde ⇌ S-(Hydroxymethyl)glutathione  (C 00001)
   Genes: PP_2174 or PP_4314

29. R06983 (S-(Hydroxymethyl)glutathione+NAD+<=>S-Formylglutathione+NADH+H+) (010325)
   NAD+ + S-(Hydroxymethyl)glutathione ⇌ H+ + NADH + S-Formylglutathione  (C 00001)
   Genes: PP_1616

30. R01049 (ATP+D-Ribose5-phosphate<=>AMP+5-Phospho-alpha-D-ribose1-diphosphate) (000372)
   D-Ribose 5-phosphate + ATP ⇌ 5-Phospho-alpha-D-ribose 1-diphosphate + AMP  (C 00001)
   Genes: PP_2744

31. R02164 (Quinone+Succinate<=>Hydroquinone+Fumarate) (001839)
   Succinate + Quinone ⇌ Fumarate + Hydroquinone  (C 00001)
   Genes: PP_4193